One subsystem of SRR9274620.asm1 (Gibbons-Lab/2021_microbiome_course_data), a genome-scale metabolic model of an organism or community that the file does not name: 14 reactions and 15 genes.
The model file names no subsystems; reactions are grouped by the subsystem or pathway that their identifiers have in BiGG, VMH, KEGG or MetaCyc, so a group may be only a fragment of its pathway.

1. ATP synthase (four protons for one ATP) (periplasm), EC 3.6.3.14
   ADP [cytosol] + 4 H+ [periplasm] + Phosphate [cytosol] <=> ATP [cytosol] + H2O [cytosol] + 3 H+ [cytosol]
   Genes: (k141_29_66 and k141_29_67) or (k141_29_66 and k141_29_68) or (k141_29_66 and k141_29_67 and k141_29_68)

2. Calcium transport via ABC system, EC 3.6.3.8
   ATP [cytosol] + Calcium [extracellular space] + H2O [cytosol] => ADP [cytosol] + Calcium [cytosol] + H+ [cytosol] + Phosphate [cytosol]
   Genes: k141_3_40

3. Hydrogenase (Demethylmenaquinone-8: 2 protons) (periplasm), EC 1.18.99.1
   2-Demethylmenaquinone 8 [cytosol] + Hydrogen [cytosol] + 2 H+ [cytosol] => 2-Demethylmenaquinol 8 [cytosol] + 2 H+ [periplasm]

4. NADH dehydrogenase (ubiquinone-8 )
   H+ + Nicotinamide adenine dinucleotide - reduced + Ubiquinone-8 => Nicotinamide adenine dinucleotide + Ubiquinol-8  (cytosol)
   Genes: k141_37_301

5. NADPH Quinone Reductase (Ubiquinone-8)
   H+ + Nicotinamide adenine dinucleotide phosphate - reduced + Ubiquinone-8 => Nicotinamide adenine dinucleotide phosphate + Ubiquinol-8  (cytosol)
   Genes: k141_37_301

6. NAD transhydrogenase, EC 1.6.1.1, 1.6.1.2, 1.6.1.3
   Nicotinamide adenine dinucleotide + Nicotinamide adenine dinucleotide phosphate - reduced => Nicotinamide adenine dinucleotide - reduced + Nicotinamide adenine dinucleotide phosphate  (cytosol)
   Genes: k141_37_157 or (k141_37_155 and k141_37_157) or (k141_37_155 and k141_37_156 and k141_37_157)

7. Polyphosphate kinase
   ATP + Phosphate => ADP + Diphosphate  (cytosol)
   Genes: k141_32_144 or k141_37_376

8. Polyphosphate kinase
   ATP + Diphosphate => ADP + Inorganic triphosphate  (cytosol)
   Genes: k141_32_144 or k141_37_376

9. Succinate dehyrdogenase
   Flavin adenine dinucleotide reduced + Ubiquinone-8 => Flavin adenine dinucleotide oxidized + Ubiquinol-8  (cytosol)
   Genes: k141_37_359 and k141_37_360

10. Succinate dehydrogenase (irreversible)
   Ubiquinone-8 + Succinate => Fumarate + Ubiquinol-8  (cytosol)
   Genes: k141_37_359 or (k141_37_359 and k141_37_360)

11. NAD(P) transhydrogenase (periplasm), EC 1.6.1.1
   2 H+ [periplasm] + Nicotinamide adenine dinucleotide - reduced [cytosol] + Nicotinamide adenine dinucleotide phosphate [cytosol] => 2 H+ [cytosol] + Nicotinamide adenine dinucleotide [cytosol] + Nicotinamide adenine dinucleotide phosphate - reduced [cytosol]
   Genes: k141_37_155 and k141_37_157

12. Thioredoxin reductase (NADPH), EC 1.6.4.5, 1.8.1.9
   H+ + Nicotinamide adenine dinucleotide phosphate - reduced + Oxidized thioredoxin => Nicotinamide adenine dinucleotide phosphate + Reduced thioredoxin  (cytosol)
   Genes: k141_11_24 or k141_32_13 or (k141_11_24 and k141_32_13)

13. NADPH Quinone Reductase (Menaquinone-8)
   H+ + Menaquinone 8 + Nicotinamide adenine dinucleotide phosphate - reduced => Menaquinol 8 + Nicotinamide adenine dinucleotide phosphate  (cytosol)
   Genes: k141_37_130

14. Trithionate Reductase
   Menaquinol 8 [cytosol] + Trithionate [periplasm] => 4 H+ [cytosol] + Menaquinone 8 [cytosol] + Sulfite [periplasm] + Thiosulfate [periplasm]

Genes: k141_29_66, k141_29_67, k141_29_68, k141_3_40, k141_37_301, k141_37_130, k141_37_157, k141_37_155, k141_37_156, k141_32_144, k141_37_376, k141_37_359, k141_37_360, k141_11_24, k141_32_13

Subsystem: Oxidative Phosphorylation